DNA replication - Corynebacterium sp. sy039
KEGG pathway cory03030
Organism: Corynebacterium sp. sy039 (Prokaryotes > Bacteria > Actinomycetota > Corynebacterium)
Derived from the reference map by orthology, which does not show that the pathway is active here.
Class: Genetic Information Processing > Replication and repair

Genes
* FQV43_03905: 3'-5' exonuclease [K02342; EC 2.7.7.7]
* FQV43_04075: 3'-5' exonuclease [K02342; EC 2.7.7.7]
* FQV43_06750: DNA polymerase III subunit epsilon [K02342; EC 2.7.7.7]
* FQV43_09460: DNA polymerase III subunit epsilon [K02342; EC 2.7.7.7]
* dnaE (FQV43_06790): DNA polymerase III subunit alpha [K02337; EC 2.7.7.7]
* FQV43_09490: DNA polymerase III subunit gamma and tau [K02343; EC 2.7.7.7]
* FQV43_09195: DNA polymerase III subunit delta' [K02341; EC 2.7.7.7]
* holA (FQV43_07705): DNA polymerase III subunit delta [K02340; EC 2.7.7.7]
* dnaB (FQV43_09815): replicative DNA helicase [K02314; EC 5.6.2.3]
* FQV43_07370: DNA primase [K02316; EC 2.7.7.101]
* FQV43_08195: single-stranded DNA-binding protein [K03111]
* FQV43_09830: single-stranded DNA-binding protein [K03111]
* FQV43_07270: bifunctional RNase H/acid phosphatase [K22316; EC 3.1.26.4, 3.1.3.73]
* FQV43_06420: ribonuclease HII [K03470; EC 3.1.26.4]
* polA (FQV43_04600): DNA polymerase I [K02335; EC 2.7.7.7]
* ligA (FQV43_03910): NAD-dependent DNA ligase LigA [K01972; EC 6.5.1.2]
